A KEGG organism pathway
Organism: Streptomyces sp. CMC78 (Prokaryotes > Bacteria > Actinomycetota > Streptomyces)
Projected from a reference pathway through KEGG orthologs, so not all of it need apply to this organism.
Only part of this genome's gene assignments is listed here.

[Reactions]
  Pectin => Pectate. Pectin + n H2O <=> n Methanol + Pectate (R02362, EC 3.1.1.11). Catalysed by pectinesterase: SCMC78_42910.
  D-Glucose 1-phosphate => UDP-glucose. UTP + D-Glucose 1-phosphate <=> Diphosphate + UDP-glucose (R00289, EC 2.7.7.9). Catalysed by UTP--glucose-1-phosphate uridylyltransferase: galU (SCMC78_43660).
  L-Xylulose <=> L-Xylulose 1-phosphate. ATP + L-Xylulose <=> ADP + L-Xylulose 1-phosphate (R01902, EC 2.7.1.5). Catalysed by rhamnulokinase: SCMC78_03440.
  L-Xylulose <=> L-Lyxose (R01906, EC 5.3.1.-). Catalysed by L-rhamnose isomerase / sugar isomerase: rhaI (SCMC78_03460).
  D-Xylose <=> D-Xylulose (R01432, EC 5.3.1.5). Catalysed by xylose isomerase: xylA (SCMC78_07720).
  D-Ribulose 5-phosphate <=> D-Xylulose 5-phosphate (R01529, EC 5.1.3.1). Catalysed by ribulose-phosphate 3-epimerase: rpe (SCMC78_64400).
  D-Ribulose <=> D-Ribulose 5-phosphate. ATP + D-Ribulose <=> ADP + D-Ribulose 5-phosphate (R01526, EC 2.7.1.16). Catalysed by L-ribulokinase: araB (SCMC78_68130).
  L-Arabinose <=> L-Ribulose (R01761, EC 5.3.1.4). Catalysed by L-arabinose isomerase: araA (SCMC78_68120).
  L-Ribulose <=> L-Ribulose 5-phosphate. ATP + L-Ribulose <=> ADP + L-Ribulose 5-phosphate (R02439, EC 2.7.1.16). Catalysed by L-ribulokinase: araB.

This pathway is Pentose and glucuronate interconversions - Streptomyces sp. CMC78.
KEGG pathway stcm00040
Class: Metabolism > Carbohydrate metabolism
